Beta-Glucoside Metabolism|Fructooligosaccharides(FOS) and Raffinose Utilization|Sugar utilization in Thermotogales|Sucrose Metabolism in an organism or community that the file does not name
Subsystem of AAA024D14Balanced (celawson87/reverseEcology), a genome-scale metabolic model of an organism or community that the file does not name. It holds 3 reactions and 1 gene.

1. 1,4-beta-D-Glucan glucohydrolase (rxn00222), EC 3.2.1.74, 3.2.1.21
   H2O + CELB => 2 D-Glucose  (cytoplasm)
   Genes: kb|g.236155.CDS.260

2. beta-glucosidase (methyl-alpha-D-glucoside) (rxn09978), EC 3.2.1.21
   H2O + alpha-Methyl-D-glucoside <=> D-Glucose + Methanol  (cytoplasm)
   Genes: kb|g.236155.CDS.260

3. beta-glucosidase (rxn09979), EC 3.2.1.21
   H2O + beta-Methylglucoside <=> D-Glucose + Methanol  (cytoplasm)
   Genes: kb|g.236155.CDS.260